miBC2022_Adlercreutzia_murintestinalis_DSM112345-draft (thh32/MiMiC2): Reactions with no subsystem
Organism: an organism or community that the file does not name
100 reactions and 34 genes.

reaction | equation | compartment | EC | gene rule | PMID
rxn05146_c0: ATP phosphohydrolase (polar-amino-acid-importing) | H2O [cytosol] + ATP [cytosol] + L-Glutamate [extracellular space] => H+ [cytosol] + ADP [cytosol] + Phosphate [cytosol] + L-Glutamate [cytosol] | several | 3.6.3.21 | NODE_23_length_30462_cov_14.900444_26338_25616 | -
rxn05297_c0: GLUt2 | L-Glutamate [extracellular space] + H+ [extracellular space] <=> H+ [cytosol] + L-Glutamate [cytosol] | several | - | NODE_14_length_62154_cov_15.317010_35973_37493 | -
rxn05298_c0: Na+/glutamate symport | L-Glutamate [extracellular space] + Na+ [extracellular space] <=> L-Glutamate [cytosol] + Na+ [cytosol] | several | - | NODE_14_length_62154_cov_15.317010_35973_37493 | -
bio1: Bacterial Gram-negative biomass reaction | 34.9229 H2O + 0.00394667 TPP + 0.00394667 Riboflavin + 40.1655 ATP + 0.00394667 NAD + 0.249808 L-Glutamate + 0.249808 L-Glutamine + 0.00394667 NADP + 0.00394667 FAD + 0.145888 L-Methionine + 0.00394667 S-Adenosyl-L-methionine + 0.00394667 CoA + 0.136423 UTP + 0.00729432 Fe2+ + 0.00394667 Heme + 0.228825 L-Aspartate + 0.487626 L-Alanine + 0.581554 Glycine + 0.203371 GTP + 0.32575 L-Lysine + 0.228825 L-Asparagine + 0.00729432 Sulfate + 0.280785 L-Arginine + 0.126317 CTP + 0.204843 L-Serine + 0.0539586 L-Tryptophan + 0.175865 L-Phenylalanine + 0.1309 L-Tyrosine + 0.0869334 L-Cysteine + 0.00394667 Tetrahydrofolate + 0.00394667 10-Formyltetrahydrofolate + 0.427672 L-Leucine + 0.0246833 dATP + 0.0899311 L-Histidine + 0.401692 L-Valine + 0.240815 L-Threonine + 0.025486 dGTP + 0.275789 L-Isoleucine + 0.0246833 TTP + 0.0137989 Bactoprenyl diphosphate + 0.00729432 Zn2+ + 0.00729432 Co2+ + 0.209839 L-Proline + 0.00394667 ACP + 0.00729432 Cu2+ + 0.00394667 GSH + 0.00729432 Mg + 0.025486 dCTP + 0.00394667 Siroheme + 0.00729432 fe3 + 0.00729432 Ca2+ + 0.00729432 K+ + 0.00729432 Cl- + 0.00729432 Mn2+ + 0.00394667 Putrescine + 0.00394667 Spermidine + 0.00394667 5-Methyltetrahydrofolate + 0.00394667 Pyridoxal phosphate + 0.00394667 Calomide + 0.0104045 Phosphatidylglycerol dioctadecanoyl + 0.0104045 Stearoylcardiolipin (B. subtilis) + 0.0104045 Diisoheptadecanoylphosphatidylglycerol + 0.0104045 Isoheptadecanoylcardiolipin (B. subtilis) + 0.0104045 Dianteisoheptadecanoylphosphatidylglycerol + 0.0104045 Anteisoheptadecanoylcardiolipin (B. subtilis) + 0.0104045 phosphatidylethanolamine dioctadecanoyl + 0.0104045 Dianteisoheptadecanoylphosphatidylethanolamine + 0.0104045 Diisoheptadecanoylphosphatidylethanolamine + 0.0137989 core oligosaccharide lipid A + 0.0137989 Peptidoglycan polymer (n subunits) => 40 H+ + 40 ADP + 39.9927 Phosphate + 0.731926 PPi + 0.0137989 Peptidoglycan polymer (n-1 subunits) + 0.00394667 apo-ACP + 0.00394667 Dimethylbenzimidazole + 0.00394667 Cobinamide + Biomass | cytosol | - | - | -
rxn05152_c0: ATP phosphohydrolase (polar-amino-acid-importing) | H2O [cytosol] + ATP [cytosol] + L-Aspartate [extracellular space] => H+ [cytosol] + ADP [cytosol] + Phosphate [cytosol] + L-Aspartate [cytosol] | several | 3.6.3.21 | NODE_23_length_30462_cov_14.900444_26338_25616 | -
rxn05217_c0: Aspartate-H+ symport | L-Aspartate [extracellular space] + H+ [extracellular space] <=> H+ [cytosol] + L-Aspartate [cytosol] | several | - | NODE_5_length_114693_cov_14.935855_44681_46069 | -
rxn05154_c0: ATP phosphohydrolase (polar-amino-acid-importing) | H2O [cytosol] + ATP [cytosol] + L-Arginine [extracellular space] => H+ [cytosol] + ADP [cytosol] + Phosphate [cytosol] + L-Arginine [cytosol] | several | 3.6.3.21, 3.A.1.3.- | NODE_23_length_30462_cov_14.900444_26329_25616 | -
rxn05155_c0: ATP phosphohydrolase (polar-amino-acid-importing) | H2O [cytosol] + ATP [cytosol] + L-Glutamine [extracellular space] => H+ [cytosol] + ADP [cytosol] + Phosphate [cytosol] + L-Glutamine [cytosol] | several | 3.6.3.21, 7.4.2.1 | NODE_23_length_30462_cov_14.900444_26329_25616 | -
rxn05156_c0: ornithine transport via ABC system | H2O [cytosol] + ATP [cytosol] + Ornithine [extracellular space] => H+ [cytosol] + ADP [cytosol] + Phosphate [cytosol] + Ornithine [cytosol] | several | 3.6.3.21 | NODE_23_length_30462_cov_14.900444_26329_25616 | -
rxn05164_c0: ATP phosphohydrolase (polar-amino-acid-importing) | H2O [cytosol] + ATP [cytosol] + L-Histidine [extracellular space] => H+ [cytosol] + ADP [cytosol] + Phosphate [cytosol] + L-Histidine [cytosol] | several | 3.6.3.21 | NODE_23_length_30462_cov_14.900444_26341_25616 | -
rxn05177_c0: thiamine transport via ABC system | H2O [cytosol] + ATP [cytosol] + Thiamin [extracellular space] => H+ [cytosol] + ADP [cytosol] + Phosphate [cytosol] + Thiamin [cytosol] | several | 7.6.2.p | NODE_4_length_115704_cov_15.008121_48421_46925 | -
rxn05183_c0: D-methionine transport via ABC system | H2O [cytosol] + ATP [cytosol] + D-Methionine [extracellular space] => H+ [cytosol] + ADP [cytosol] + Phosphate [cytosol] + D-Methionine [cytosol] | several | 7.4.2.j | NODE_8_length_92027_cov_14.737673_30570_29593 | -
rxn05197_c0: Uracil permease | H+ [extracellular space] + Uracil [extracellular space] <=> H+ [cytosol] + Uracil [cytosol] | several | 2.A.40.-.- | NODE_26_length_22197_cov_14.449231_5006_3759 | -
rxn12368_c0: transport of uracil [extraorganism-cytosol](secondary symport) | H+ [extracellular space] + Uracil [periplasm] <=> H+ [cytosol] + Uracil [cytosol] | several | - | NODE_26_length_22197_cov_14.449231_5006_3759 | -
rxn05207_c0: Na+/malate symporter | L-Malate [extracellular space] + 2 Na+ [extracellular space] <=> L-Malate [cytosol] + 2 Na+ [cytosol] | several | - | NODE_5_length_114693_cov_14.935855_44681_46069 | -
rxn05605_c0: Maltose permease MAL31 | 2 H+ [extracellular space] + L-Malate [extracellular space] <=> 2 H+ [cytosol] + L-Malate [cytosol] | several | 2.A.56.-.- | NODE_5_length_114693_cov_14.935855_44681_46069 | -
rxn12446_c0: transport of malate [extraorganism-cytosol](secondary symport) TDT family | H+ [extracellular space] + L-Malate [periplasm] <=> H+ [cytosol] + L-Malate [cytosol] | several | - | NODE_5_length_114693_cov_14.935855_44681_46069 | -
rxn05215_c0: Alanine-Sodium symporter | Na+ [extracellular space] + L-Alanine [extracellular space] <=> L-Alanine [cytosol] + Na+ [cytosol] | several | - | NODE_16_length_57780_cov_17.549400_16726_18111 or NODE_2_length_128759_cov_15.094683_34946_36178 | -
rxn05496_c0: L-alanine transport in via proton symport | H+ [extracellular space] + L-Alanine [extracellular space] <=> H+ [cytosol] + L-Alanine [cytosol] | several | - | NODE_16_length_57780_cov_17.549400_16726_18111 or NODE_2_length_128759_cov_15.094683_34946_36178 | -
rxn05219_c0: nonpolar-amino-acid-transporting ATPase | H2O [cytosol] + ATP [cytosol] + L-Methionine [extracellular space] => H+ [cytosol] + ADP [cytosol] + Phosphate [cytosol] + L-Methionine [cytosol] | several | 3.6.3.22 | NODE_8_length_92027_cov_14.737673_30570_29593 | -
rxn05221_c0: Na+/Proline-L symporter | Na+ [extracellular space] + L-Proline [extracellular space] <=> Na+ [cytosol] + L-Proline [cytosol] | several | - | NODE_12_length_66642_cov_15.469842_31021_29525 or NODE_23_length_30462_cov_14.900444_20869_19550 | -
rxn05638_c0: L-proline transport in via proton symport | H+ [extracellular space] + L-Proline [extracellular space] <=> H+ [cytosol] + L-Proline [cytosol] | several | - | NODE_12_length_66642_cov_15.469842_31021_29525 or NODE_23_length_30462_cov_14.900444_20869_19550 | -
rxn12451_c0: transport of l-proline [extraorganism-cytosol](secondary symport) | H+ [extracellular space] + L-Proline [periplasm] <=> H+ [cytosol] + L-Proline [cytosol] | several | - | NODE_12_length_66642_cov_15.469842_31021_29525 or NODE_23_length_30462_cov_14.900444_20869_19550 | -
rxn05308_c0: Pantothenate reversible transport via proton symport | H+ [extracellular space] + PAN [extracellular space] <=> H+ [cytosol] + PAN [cytosol] | several | - | NODE_5_length_114693_cov_14.935855_56313_57743 | -
rxn09165_c0: Pantothenate sodium symporter (periplasm) | Na+ [extracellular space] + PAN [extracellular space] <=> PAN [cytosol] + Na+ [cytosol] | several | - | NODE_5_length_114693_cov_14.935855_56313_57743 | -
rxn05466_c0: Ammonia transport via diffusion | NH3 [extracellular space] <=> NH3 [cytosol] | several | - | NODE_3_length_125687_cov_15.087445_102270_101020 | -
rxn05525_c0: CMP transport in/out via proton symport | H+ [extracellular space] + CMP [extracellular space] <=> H+ [cytosol] + CMP [cytosol] | several | - | NODE_26_length_22197_cov_14.449231_5057_3915 | -
rxn05579_c0: Glycine betaine transport via proton symport, reversible | H+ [extracellular space] + BET [extracellular space] <=> H+ [cytosol] + BET [cytosol] | several | 2.A.1.6.- | NODE_23_length_30462_cov_14.900444_20869_19550 | -
rxn12375_c0: transport of betaine [extraorganism-cytosol](secondary symport) | H+ [extracellular space] + BET [periplasm] <=> H+ [cytosol] + BET [cytosol] | several | - | NODE_23_length_30462_cov_14.900444_20869_19550 | -
rxn05622_c0: Na(+)-transporting ATPase | H2O [cytosol] + ATP [cytosol] + Na+ [cytosol] => H+ [cytosol] + ADP [cytosol] + Phosphate [cytosol] + Na+ [extracellular space] | several | 3.6.3.7, 7.2.2.1, 7.2.2.3 | NODE_4_length_115704_cov_15.008121_56771_58318 or NODE_4_length_115704_cov_15.008121_59370_60716 or NODE_6_length_107690_cov_14.744919_37847_35736 | -
rxn05635_c0: diphosphate transport in via ABC system | H2O [cytosol] + ATP [cytosol] + PPi [extracellular space] => H+ [cytosol] + ADP [cytosol] + Phosphate [cytosol] + PPi [cytosol] | several | - | NODE_6_length_107690_cov_14.744919_37847_35718 | -
rxn05651_c0: sulfate transport in via proton symport | 2 H+ [extracellular space] + Sulfate [extracellular space] <=> 2 H+ [cytosol] + Sulfate [cytosol] | several | 2.A.53.-.- | NODE_18_length_45832_cov_17.327505_3665_2172 | -
rxn12811_c0: sulfate transport via sodium symport | 2 Na+ [extracellular space] + Sulfate [extracellular space] <=> Sulfate [cytosol] + 2 Na+ [cytosol] | several | - | NODE_18_length_45832_cov_17.327505_3665_2172 | -
rxn05665_c0: UMP transport in via proton symport | H+ [extracellular space] + UMP [extracellular space] <=> H+ [cytosol] + UMP [cytosol] | several | - | NODE_26_length_22197_cov_14.449231_5057_3915 | -
rxn08160_c0: L-asparagine transport via ABC system (periplasm) | H2O [cytosol] + ATP [cytosol] + L-Asparagine [extracellular space] => H+ [cytosol] + ADP [cytosol] + Phosphate [cytosol] + L-Asparagine [cytosol] | several | 3.6.3.21 | NODE_23_length_30462_cov_14.900444_26338_25616 | -
rxn08715_c0: Mercury (Hg+2) ABC transporter (periplasm) | H2O [cytosol] + ATP [cytosol] + Hg2+ [cytosol] => H+ [cytosol] + ADP [cytosol] + Phosphate [cytosol] + Hg2+ [extracellular space] | several | - | NODE_2_length_128759_cov_15.094683_117247_115457 | -
rxn08921_c0: magnesium (Mg+2) transport in/out via proton antiport (periplasm) | 2 H+ [cytosol] + Mg [extracellular space] <=> 2 H+ [extracellular space] + Mg [cytosol] | several | - | NODE_33_length_14393_cov_15.393755_7347_8456 | -
rxn08924_c0: Mg2+-importing ATPase | H2O [cytosol] + ATP [cytosol] + Mg [extracellular space] => H+ [cytosol] + ADP [cytosol] + Phosphate [cytosol] + Mg [cytosol] | several | 3.6.3.2, 7.2.2.m | NODE_33_length_14393_cov_15.393755_7347_8456 | -
rxn10344_c0: Lead (Pb+2) ABC transporter | H2O [cytosol] + ATP [cytosol] + Pb [cytosol] => H+ [cytosol] + ADP [cytosol] + Phosphate [cytosol] + Pb [extracellular space] | several | - | NODE_2_length_128759_cov_15.094683_117247_115457 | -
rxn11158_c0: rxn11158 | H+ [extracellular space] + NH3 [extracellular space] => H+ [cytosol] + NH3 [cytosol] | several | - | NODE_3_length_125687_cov_15.087445_102270_101020 | -
rxn11216_c0: betaine ABC transporter permease and substrate binding protein | H2O [cytosol] + ATP [cytosol] + BET [extracellular space] => H+ [cytosol] + ADP [cytosol] + Phosphate [cytosol] + BET [cytosol] | several | 3.A.1.12.- | NODE_23_length_30462_cov_14.900444_20869_19550 | -
rxn11268_c0: phosphate ABC transporter permease protein | 3 H+ [cytosol] + PPi [cytosol] => 3 H+ [extracellular space] + PPi [extracellular space] | several | - | NODE_6_length_107690_cov_14.744919_37847_35718 | -
rxn11334_c0: rxn11334 | H+ [extracellular space] + Nicotinamide [extracellular space] <=> H+ [cytosol] + Nicotinamide [cytosol] | several | - | NODE_4_length_115704_cov_15.008121_110801_112336 | -
rxn12423_c0: transport of fumarate [extraorganism-cytosol](secondary symport) | H+ [extracellular space] + Fumarate [periplasm] <=> H+ [cytosol] + Fumarate [cytosol] | several | - | NODE_5_length_114693_cov_14.935855_44681_46069 | -
rxn05561_c0: Transport of dicarboxylates, extracellular | 2 H+ [extracellular space] + Fumarate [extracellular space] <=> 2 H+ [cytosol] + Fumarate [cytosol] | several | 2.A.56.-.- | NODE_5_length_114693_cov_14.935855_44681_46069 | -
rxn10901_c0: FUMt3 | Fumarate [cytosol] + H+ [extracellular space] => H+ [cytosol] + Fumarate [extracellular space] | several | - | NODE_5_length_114693_cov_14.935855_44681_46069 | -
rxn13360_c0: NADP transporter | NADP [cytosol] <=> NADP [extracellular space] | several | - | NODE_4_length_115704_cov_15.008121_110801_112336 | -
rxn13361_c0: NAD transport, nuclear through pores | NAD [extracellular space] <=> NAD [cytosol] | several | - | NODE_4_length_115704_cov_15.008121_112423_113820 | -
rxn13753_c0: NADH-Ubiquinone Oxidoreductase (Na+ translocating) | H+ [cytosol] + NADH [cytosol] + 2 Na+ [cytosol] + Ubiquinone-8 [cytosol] => NAD [cytosol] + 2 Na+ [extracellular space] + Ubiquinol-8 [cytosol] | several | - | NODE_12_length_66642_cov_15.469842_31057_29525 or NODE_16_length_57780_cov_17.549400_16726_18111 or NODE_2_length_128759_cov_15.094683_34946_36178 or NODE_2_length_128759_cov_15.094683_83022_84206 or NODE_5_length_114693_cov_14.935855_56313_57743 or NODE_9_length_89187_cov_16.602491_22820_21489 | -
rxn90020_c0: Siroheme transport via ABC system | H2O [cytosol] + ATP [cytosol] + Siroheme [extracellular space] => H+ [cytosol] + ADP [cytosol] + Phosphate [cytosol] + Siroheme [cytosol] | several | - | NODE_7_length_93220_cov_16.225363_75551_74049 | -
rxn05319_c0: H2Ot5 | H2O [extracellular space] <=> H2O [cytosol] | several | - | - | -
rxn05467_c0: CO2 transporter via diffusion | CO2 [extracellular space] <=> CO2 [cytosol] | several | - | - | -
rxn05468_c0: O2 transport via diffusion | O2 [extracellular space] <=> O2 [cytosol] | several | - | - | -
rxn05481_c0: 5-Methylthio-D-ribose transport in/out via proton symport | H+ [extracellular space] + 5-Methylthio-D-ribose [extracellular space] <=> H+ [cytosol] + 5-Methylthio-D-ribose [cytosol] | several | - | - | -
rxn05488_c0: acetate reversible transport via proton symport | H+ [extracellular space] + Acetate [extracellular space] <=> H+ [cytosol] + Acetate [cytosol] | several | 2.A.1.13.- | - | -
rxn05634_c0: propionate transp or t in via proton symp or t | H+ [extracellular space] + Propionate [extracellular space] <=> H+ [cytosol] + Propionate [cytosol] | several | 2.A.20.-.- | - | -
rxn05667_c0: Urea transport via facilitate diffusion | Urea [extracellular space] <=> Urea [cytosol] | several | - | - | -
rxn07919_c0: (R)-Propane-1,2-diol transport via diffusion (extracellular to periplasm) | (R)-1,2-Propanediol [cytosol] <=> (R)-1,2-Propanediol [extracellular space] | several | - | - | -
rxn07921_c0: (S)-Propane-1,2-diol transport via diffusion (extracellular to periplasm) | 1,2-Propanediol [cytosol] <=> 1,2-Propanediol [extracellular space] | several | - | - | -
rxn08032_c0: acetaldehyde transport via diffusion (extracellular to periplasm) | Acetaldehyde [cytosol] <=> Acetaldehyde [extracellular space] | several | - | - | -
rxn08276_c0: Cyanide transport via diffusion (extracellular to periplasm) | HCN [cytosol] <=> HCN [extracellular space] | several | - | - | -
rxn08358_c0: Dimethyl sulfoxide transport via diffusion (extracellular to periplasm) | DMSO [cytosol] <=> DMSO [extracellular space] | several | - | - | -
rxn08359_c0: Dimethyl sulfide transport via diffusion (extracellular to periplasm) | Methyl sulfide [cytosol] <=> Methyl sulfide [extracellular space] | several | - | - | -
rxn08428_c0: ethanol transport via diffusion (extracellular to periplasm) | Ethanol [cytosol] <=> Ethanol [extracellular space] | several | - | - | -
rxn08461_c0: formaldehyde transport via diffusion (extracellular to periplasm) | Formaldehyde [cytosol] <=> Formaldehyde [extracellular space] | several | - | - | -
rxn08635_c0: Glyceraldehyde transport via diffusion (extracellular to periplasm) | D-Glyceraldehyde [cytosol] <=> D-Glyceraldehyde [extracellular space] | several | - | - | -
rxn08685_c0: hydrogen peroxide transport via diffusion (external) | H2O2 [cytosol] <=> H2O2 [extracellular space] | several | - | - | -
rxn08689_c0: h2s transport (periplasm) | H+ [cytosol] + H2S [cytosol] <=> H+ [extracellular space] + H2S [extracellular space] | several | - | - | -
rxn08691_c0: hydrogen transport via diffusion (extracellular to periplasm) | H2 [cytosol] <=> H2 [extracellular space] | several | - | - | -
rxn08751_c0: Indole transport via diffusion (extracellular to periplasm) | indol [cytosol] <=> indol [extracellular space] | several | - | - | -
rxn08956_c0: molybdate transport via diffusion (extracellular to periplasm) | Molybdate [cytosol] <=> Molybdate [extracellular space] | several | - | - | -
rxn08966_c0: nitrious oxide transport via diffusion (extracellular to periplasm) | Nitrous oxide [cytosol] <=> Nitrous oxide [extracellular space] | several | - | - | -
rxn09008_c0: nitric oxide transport via diffusion (extracellular to periplasm) | NO [cytosol] <=> NO [extracellular space] | several | - | - | -
rxn09169_c0: propanal transport via diffusion (extracellular to periplasm) | Propanal [cytosol] <=> Propanal [extracellular space] | several | - | - | -
rxn09317_c0: Trimethylamine N-oxide transport via diffusion (extracellular to periplasm) | (CH3)3NO [cytosol] <=> (CH3)3NO [extracellular space] | several | - | - | -
rxn10471_c0: Methane Transport | Methane [extracellular space] <=> Methane [cytosol] | several | - | - | -
rxn10480_c0: CO transporter via diffusion | H+ [extracellular space] + CO [cytosol] <=> H+ [cytosol] + CO [extracellular space] | several | - | - | -
rxn10577_c0: Nitrogen exchange, diffusion | N2 [extracellular space] <=> N2 [cytosol] | several | - | - | -
rxn11319_c0: rxn11319 | ACTN [cytosol] <=> ACTN [extracellular space] | several | - | - | -
rxn11322_c0: (R,R)-butanediol transport | BDOH [cytosol] <=> BDOH [extracellular space] | several | - | - | -
rxn31154_c0: Ex16 | hn [extracellular space] <=> hn [cytosol] | several | - | - | -
rxn39175_c0: TrnRxn_cpd03662 | n-Butanol [cytosol] <=> n-Butanol [extracellular space] | several | - | - | -
rxn90022_c0: Acetone diffusion | Acetone [cytosol] <=> Acetone [extracellular space] | several | - | - | -
rxn90023_c0 | 1,3-Propanediol [cytosol] <=> 1,3-Propanediol [extracellular space] | several | - | - | -
rxn05148_c0: Heme transport via ABC system | H2O [cytosol] + ATP [cytosol] + Heme [extracellular space] => H+ [cytosol] + ADP [cytosol] + Phosphate [cytosol] + Heme [cytosol] | several | - | NODE_7_length_93220_cov_16.225363_75551_74049 | -
rxn09115_c0: heme-transporting ATPase | H2O [cytosol] + ATP [cytosol] + Heme [cytosol] => H+ [cytosol] + ADP [cytosol] + Phosphate [cytosol] + Heme [extracellular space] | several | 3.6.3.41 | NODE_7_length_93220_cov_16.225363_75551_74049 | -
rxn05150_c0: zinc transport via ABC system | H2O [cytosol] + ATP [cytosol] + Zn2+ [extracellular space] => H+ [cytosol] + ADP [cytosol] + Phosphate [cytosol] + Zn2+ [cytosol] | several | 3.A.1.15.-, 7.2.2.s | NODE_2_length_128759_cov_15.094683_117352_115463 | -
rxn09388_c0: Zn2+-exporting ATPase | H2O [cytosol] + ATP [cytosol] + Zn2+ [cytosol] => H+ [cytosol] + ADP [cytosol] + Phosphate [cytosol] + Zn2+ [extracellular space] | several | 3.6.3.5, 7.2.2.j | NODE_2_length_128759_cov_15.094683_117352_115463 | -
rxn05166_c0: Cobalt-ABC transport | H2O [cytosol] + ATP [cytosol] + Co2+ [extracellular space] => H+ [cytosol] + ADP [cytosol] + Phosphate [cytosol] + Co2+ [cytosol] | several | - | NODE_2_length_128759_cov_15.094683_117352_115463 | -
rxn08239_c0: Cobalt (Co+2) ABC transporter (periplasm) | H2O [cytosol] + ATP [cytosol] + Co2+ [cytosol] => H+ [cytosol] + ADP [cytosol] + Phosphate [cytosol] + Co2+ [extracellular space] | several | - | NODE_2_length_128759_cov_15.094683_117352_115463 | -
rxn05237_c0: ATP phosphohydrolase (polar-amino-acid-importing) | H2O [cytosol] + ATP [cytosol] + L-Cysteine [extracellular space] => H+ [cytosol] + ADP [cytosol] + Phosphate [cytosol] + L-Cysteine [cytosol] | several | 3.6.3.21 | NODE_23_length_30462_cov_14.900444_26332_25607 | -
rxn08280_c0: L-cysteine export via ABC system (cytoplasm to periplasm) | H2O [cytosol] + ATP [cytosol] + L-Cysteine [cytosol] => H+ [cytosol] + ADP [cytosol] + Phosphate [cytosol] + L-Cysteine [extracellular space] | several | - | NODE_23_length_30462_cov_14.900444_26332_25607 | -
rxn05516_c0: Cadmium-translocating P-type ATPase | H2O [cytosol] + ATP [cytosol] + Cd2+ [cytosol] => H+ [cytosol] + ADP [cytosol] + Phosphate [cytosol] + Cd2+ [extracellular space] | several | 3.6.3.3, 3.6.3.46, 3.A.3.-.- | NODE_2_length_128759_cov_15.094683_117247_115457 or NODE_2_length_128759_cov_15.094683_84377_86584 | -
rxn10453_c0: cadmium transport in via ABC system | H2O [cytosol] + ATP [cytosol] + Cd2+ [extracellular space] => H+ [cytosol] + ADP [cytosol] + Phosphate [cytosol] + Cd2+ [cytosol] | several | - | NODE_2_length_128759_cov_15.094683_117247_115457 or NODE_2_length_128759_cov_15.094683_84377_86584 | -
rxn05528_c0: Copper-transporting ATPase | H2O [cytosol] + ATP [cytosol] + Cu2+ [cytosol] => H+ [cytosol] + ADP [cytosol] + Phosphate [cytosol] + Cu2+ [extracellular space] | several | 3.6.3.-, 3.6.3.4, 3.A.3.-.- | NODE_2_length_128759_cov_15.094683_84362_86503 or NODE_2_length_128759_cov_15.094683_117406_115457 | -
rxn10481_c0: Copper transport via ABC system | H2O [cytosol] + ATP [cytosol] + Cu2+ [extracellular space] => H+ [cytosol] + ADP [cytosol] + Phosphate [cytosol] + Cu2+ [cytosol] | several | - | NODE_2_length_128759_cov_15.094683_84362_86503 or NODE_2_length_128759_cov_15.094683_117406_115457 | -
rxn05559_c0: formate transport in via proton symport | H+ [extracellular space] + Formate [extracellular space] <=> H+ [cytosol] + Formate [cytosol] | several | - | NODE_11_length_80567_cov_14.797304_18323_20464 | -
rxn10860_c0: formate transport out via proton antiport | Formate [cytosol] + H+ [extracellular space] => H+ [cytosol] + Formate [extracellular space] | several | - | NODE_11_length_80567_cov_14.797304_18323_20464 | -
rxn05654_c0: Transport of succinate, extracellular | 2 H+ [extracellular space] + Succinate [extracellular space] <=> 2 H+ [cytosol] + Succinate [cytosol] | several | 2.A.56.-.- | NODE_5_length_114693_cov_14.935855_44681_46069 | -
rxn09270_c0: succinate transport out via proton antiport (periplasm) | Succinate [cytosol] + H+ [extracellular space] => H+ [cytosol] + Succinate [extracellular space] | several | - | NODE_5_length_114693_cov_14.935855_44681_46069 | -

Genes: NODE_23_length_30462_cov_14.900444_26338_25616, NODE_7_length_93220_cov_16.225363_75551_74049, NODE_2_length_128759_cov_15.094683_117352_115463, NODE_23_length_30462_cov_14.900444_26329_25616, NODE_23_length_30462_cov_14.900444_26341_25616, NODE_4_length_115704_cov_15.008121_48421_46925, NODE_8_length_92027_cov_14.737673_30570_29593, NODE_26_length_22197_cov_14.449231_5006_3759, NODE_5_length_114693_cov_14.935855_44681_46069, NODE_16_length_57780_cov_17.549400_16726_18111, NODE_2_length_128759_cov_15.094683_34946_36178, NODE_12_length_66642_cov_15.469842_31021_29525, NODE_23_length_30462_cov_14.900444_20869_19550, NODE_23_length_30462_cov_14.900444_26332_25607, NODE_14_length_62154_cov_15.317010_35973_37493, NODE_5_length_114693_cov_14.935855_56313_57743, NODE_3_length_125687_cov_15.087445_102270_101020, NODE_2_length_128759_cov_15.094683_117247_115457, NODE_2_length_128759_cov_15.094683_84377_86584, NODE_26_length_22197_cov_14.449231_5057_3915, NODE_2_length_128759_cov_15.094683_84362_86503, NODE_2_length_128759_cov_15.094683_117406_115457, NODE_11_length_80567_cov_14.797304_18323_20464, NODE_4_length_115704_cov_15.008121_56771_58318, NODE_4_length_115704_cov_15.008121_59370_60716, NODE_6_length_107690_cov_14.744919_37847_35736, NODE_6_length_107690_cov_14.744919_37847_35718, NODE_18_length_45832_cov_17.327505_3665_2172, NODE_33_length_14393_cov_15.393755_7347_8456, NODE_4_length_115704_cov_15.008121_110801_112336, NODE_4_length_115704_cov_15.008121_112423_113820, NODE_12_length_66642_cov_15.469842_31057_29525, NODE_2_length_128759_cov_15.094683_83022_84206, NODE_9_length_89187_cov_16.602491_22820_21489